One subsystem of EMBL GEMs Alloprevotella tannerae ATCC 51259, a genome-scale metabolic model of Alloprevotella tannerae ATCC 51259: 21 reactions and 22 genes.
The model file names no subsystems; reactions are grouped by the subsystem or pathway that their identifiers have in BiGG, VMH, KEGG or MetaCyc, so a group may be only a fragment of its pathway.

1. Adenylosuccinate synthase, EC 6.3.4.4
   L-Aspartate + GTP + IMP -> N6-(1,2-Dicarboxyethyl)-AMP + GDP + 2 H+ + Phosphate  (cytosol)
   Genes: GCWU000325_RS05045

2. Adenylsuccinate lyase, EC 4.3.2.2
   N6-(1,2-Dicarboxyethyl)-AMP <-> AMP + Fumarate  (cytosol)
   Genes: purB

3. Adenylosuccinate lyase, EC 4.3.2.2
   (S)-2-[5-Amino-1-(5-phospho-D-ribosyl)imidazole-4-carboxamido]succinate <-> 5-Amino-1-(5-Phospho-D-ribosyl)imidazole-4-carboxamide + Fumarate  (cytosol)
   Genes: purB

4. Phosphoribosylaminoimidazolecarboxamide formyltransferase, EC 2.1.2.3
   10-Formyltetrahydrofolate + 5-Amino-1-(5-Phospho-D-ribosyl)imidazole-4-carboxamide <-> 5-Formamido-1-(5-phospho-D-ribosyl)imidazole-4-carboxamide + 5,6,7,8-Tetrahydrofolate  (cytosol)
   Genes: GCWU000325_RS01150 or GCWU000325_RS07335

5. IMP cyclohydrolase, EC 3.5.4.10
   H2O + IMP <-> 5-Formamido-1-(5-phospho-D-ribosyl)imidazole-4-carboxamide  (cytosol)
   Genes: GCWU000325_RS01150 or GCWU000325_RS07335

6. Phosphoribosylglycinamide formyltransferase, EC 2.1.2.2
   10-Formyltetrahydrofolate + N1-(5-Phospho-D-ribosyl)glycinamide <-> N2-Formyl-N1-(5-phospho-D-ribosyl)glycinamide + H+ + 5,6,7,8-Tetrahydrofolate  (cytosol)
   Genes: purN

7. Phosphoribosylformylglycinamidine synthase, EC 6.3.5.3
   ATP + N2-Formyl-N1-(5-phospho-D-ribosyl)glycinamide + L-Glutamine + H2O -> ADP + 2-(Formamido)-N1-(5-phospho-D-ribosyl)acetamidine + L-Glutamate + H+ + Phosphate  (cytosol)
   Genes: purL

8. Phosphoribosylaminoimidazole synthase, EC 6.3.3.1
   ATP + 2-(Formamido)-N1-(5-phospho-D-ribosyl)acetamidine -> ADP + 5-amino-1-(5-phospho-D-ribosyl)imidazole + 2 H+ + Phosphate  (cytosol)
   Genes: WP_040599704.1

9. Aspartate carbamoyltransferase, EC 2.1.3.2
   L-Aspartate + Carbamoyl phosphate -> N-Carbamoyl-L-aspartate + H+ + Phosphate  (cytosol)
   Genes: carB or pyrB or (GCWU000325_RS06355 and pyrB)

10. Dihydroorotase, EC 3.5.2.3
   (S)-Dihydroorotate + H2O <-> N-Carbamoyl-L-aspartate + H+  (cytosol)
   Genes: GCWU000325_RS03925 or carB

11. CTP synthase (glutamine), EC 6.3.4.2
   ATP + L-Glutamine + H2O + UTP -> ADP + CTP + L-Glutamate + 2 H+ + Phosphate  (cytosol)
   Genes: GCWU000325_RS10560

12. Dihydroorotic acid (menaquinone-8)
   (S)-Dihydroorotate + Menaquinone 8 -> Menaquinol 8 + Orotate  (cytosol)
   Genes: GCWU000325_RS03755 and GCWU000325_RS03760

13. Orotate phosphoribosyltransferase, EC 2.4.2.10
   Orotidine 5'-phosphate + Diphosphate <-> Orotate + 5-Phospho-alpha-D-ribose 1-diphosphate  (cytosol)
   Genes: pyrE

14. Glutamine phosphoribosyldiphosphate amidotransferase, EC 2.4.2.14
   L-Glutamine + H2O + 5-Phospho-alpha-D-ribose 1-diphosphate -> L-Glutamate + Diphosphate + 5-Phospho-beta-D-ribosylamine  (cytosol)
   Genes: GCWU000325_RS07000

15. Phosphoribosylglycinamide synthase, EC 6.3.4.13
   ATP + Glycine + 5-Phospho-beta-D-ribosylamine <-> ADP + N1-(5-Phospho-D-ribosyl)glycinamide + H+ + Phosphate  (cytosol)
   Genes: purD

16. IMP dehydrogenase, EC 1.1.1.205
   H2O + IMP + NAD+ -> H+ + NADH + Xanthosine 5'-phosphate  (cytosol)
   Genes: guaB

17. GMP synthase, EC 6.3.5.2
   ATP + Ammonium + Xanthosine 5'-phosphate -> AMP + GMP + 2 H+ + Diphosphate  (cytosol)
   Genes: guaA

18. Guanylate kinase  GMPdATP, EC 2.7.4.8
   DATP + GMP <-> DADP + GDP  (cytosol)
   Genes: gmk

19. GMP synthase, EC 6.3.5.2
   ATP + L-Glutamine + H2O + Xanthosine 5'-phosphate -> AMP + L-Glutamate + GMP + 2 H+ + Diphosphate  (cytosol)
   Genes: guaA

20. Orotidine-5'-phosphate decarboxylase, EC 4.1.1.23
   H+ + Orotidine 5'-phosphate -> CO2 + UMP  (cytosol)
   Genes: pyrF

21. Phosphoribosylaminoimidazolesuccinocarboxamide synthase, EC 6.3.2.6
   5-amino-1-(5-phospho-D-ribosyl)imidazole-4-carboxylate + L-Aspartate + ATP -> (S)-2-[5-Amino-1-(5-phospho-D-ribosyl)imidazole-4-carboxamido]succinate + ADP + H+ + Phosphate  (cytosol)
   Genes: GCWU000325_RS03685

Genes: purB, GCWU000325_RS05045, GCWU000325_RS01150, GCWU000325_RS07335, carB, pyrB, GCWU000325_RS06355, GCWU000325_RS10560, GCWU000325_RS03755, GCWU000325_RS03760, GCWU000325_RS03925, purN, gmk, GCWU000325_RS07000, guaA, guaB, pyrF, pyrE, purD, WP_040599704.1, GCWU000325_RS03685, purL

Subsystem: Purine and Pyrimidine Biosynthesis